# Cardiolipin Biosynthesis CL(18:0/18:2(9Z,12Z)/18:2(9Z,12Z)/18:2(9Z,12Z)) (SMP0028225, PW029102)

Organism: Homo sapiens
Category: Metabolic

## Summary
Cardiolipin (CL) is an important component of the inner mitochondrial membrane where it constitutes about 20% of the total lipid composition. It is essential for the optimal function of numerous enzymes that are involved in mitochondrial energy metabolism. (Wikipedia) Cardiolipin biosynthesis occurs mainly in the mitochondria, but there also exists an alternative synthesis route for CDP-diacylglycerol that takes place in the endoplasmic reticulum. This second route may supplement this pathway. All membrane-localized enzymes are coloured dark green in the image. First, dihydroxyacetone phosphate (or glycerone phosphate) from glycolysis is used by the cytosolic enzyme glycerol-3-phosphate dehydrogenase [NAD(+)] to synthesize sn-glycerol 3-phosphate. Second, the mitochondrial outer membrane enzyme glycerol-3-phosphate acyltransferase esterifies an acyl-group to the sn-1 position of sn-glycerol 3-phosphate to form 1-acyl-sn-glycerol 3-phosphate (lysophosphatidic acid or LPA). Third, the enzyme 1-acyl-sn-glycerol-3-phosphate acyltransferase converts LPA into phosphatidic acid (PA or 1,2-diacyl-sn-glycerol 3-phosphate) by esterifying an acyl-group to the sn-2 position of the glycerol backbone. PA is then transferred to the inner mitochondrial membrane to continue cardiolipin synthesis. Fourth, magnesium-dependent phosphatidate cytidylyltransferase catalyzes the conversion of PA into CDP-diacylglycerol. Fifth, CDP-diacylglycerol--glycerol-3-phosphate 3-phosphatidyltransferase synthesizes phosphatidylglycerophosphate (PGP). Sixth, phosphatidylglycerophosphatase and protein-tyrosine phosphatase dephosphorylates PGP to form phosphatidylglycerol (PG). Last, cardiolipin synthase catalyzes the synthesis of cardiolipin by transferring a phosphatidyl group from a second CDP-diacylglycerol to PG. It requires a divalent metal cation cofactor.

## Proteins
Phosphatidate cytidylyltransferase 2 (CDS2, O95674); Cardiolipin synthase (CRLS1, Q9UJA2); CDP-diacylglycerol--glycerol-3-phosphate 3-phosphatidyltransferase, mitochondrial (PGS1, Q32NB8); Glycerol-3-phosphate acyltransferase 1, mitochondrial (GPAM, Q9HCL2); Glycerol-3-phosphate dehydrogenase [NAD(+)], cytoplasmic (GPD1, P21695); Phosphatidylglycerophosphatase and protein-tyrosine phosphatase 1 (PTPMT1, Q8WUK0); 1-acyl-sn-glycerol-3-phosphate acyltransferase epsilon (AGPAT5, Q9NUQ2)

## Metabolites
CDP-DG(18:0/18:2(9Z,12Z)); CDP-DG(18:2(9Z,12Z)/18:2(9Z,12Z)); CL(18:0/18:2(9Z,12Z)/18:2(9Z,12Z)/18:2(9Z,12Z)); Coenzyme A; Cytidine monophosphate; Cytidine triphosphate; Dihydroxyacetone phosphate; Glycerol 3-phosphate; Hydrogen Ion; LPA(18:0/0:0); Linoleoyl-CoA; NAD; NADH; PA(18:0/18:2(9Z,12Z)); PG(18:0/18:2(9Z,12Z)); PGP(18:0/18:2(9Z,12Z)); Phosphate; Pyrophosphate; Stearoyl-CoA; Water

## Reactions
1. NADH + Dihydroxyacetone phosphate + Hydrogen Ion => NAD + Glycerol 3-phosphate; catalyst: Glycerol-3-phosphate dehydrogenase [NAD(+)], cytoplasmic (GPD1)
2. Stearoyl-CoA + Glycerol 3-phosphate => Coenzyme A + LPA(18:0/0:0); catalyst: Glycerol-3-phosphate acyltransferase 1, mitochondrial (GPAM)
3. Linoleoyl-CoA + LPA(18:0/0:0) => Coenzyme A + PA(18:0/18:2(9Z,12Z)); catalyst: 1-acyl-sn-glycerol-3-phosphate acyltransferase epsilon (AGPAT5)
4. Cytidine triphosphate + PA(18:0/18:2(9Z,12Z)) => CDP-DG(18:0/18:2(9Z,12Z)) + Pyrophosphate; catalyst: Phosphatidate cytidylyltransferase 2 (CDS2); EC 2.7.7.41
5. CDP-DG(18:0/18:2(9Z,12Z)) + Glycerol 3-phosphate => Cytidine monophosphate + PGP(18:0/18:2(9Z,12Z)); catalyst: CDP-diacylglycerol--glycerol-3-phosphate 3-phosphatidyltransferase, mitochondrial (PGS1); EC 2.7.8.5
6. Water + PGP(18:0/18:2(9Z,12Z)) => PG(18:0/18:2(9Z,12Z)) + Phosphate; catalyst: Phosphatidylglycerophosphatase and protein-tyrosine phosphatase 1 (PTPMT1)
7. PG(18:0/18:2(9Z,12Z)) + CDP-DG(18:2(9Z,12Z)/18:2(9Z,12Z)) => Cytidine monophosphate + CL(18:0/18:2(9Z,12Z)/18:2(9Z,12Z)/18:2(9Z,12Z)); catalyst: Cardiolipin synthase (CRLS1)

## Linked pathways
Glycolysis via Dihydroxyacetone phosphate

## References
PMID 16678169, PMID 21173190, PMID 22409430, PMID 18238778, PMID 16460752, PMID 24549054, PMID 7772607, PMID 14702039, PMID 17974005